Anaplerotic Reactions in an organism or community that the file does not name
Subsystem of SRR9222407.asm1 (Gibbons-Lab/2021_microbiome_course_data), a genome-scale metabolic model of an organism or community that the file does not name. It holds 5 reactions and 8 genes.
The model file names no subsystems; reactions are grouped by the subsystem or pathway that their identifiers have in BiGG, VMH, KEGG or MetaCyc, so a group may be only a fragment of its pathway.

- L-Malate + NAD+ -> CO2 + NADH + Pyruvate in the cytosol. Malic enzyme (NAD) (EC 1.1.1.38, 1.1.1.39), encoded by k141_1264_35 or k141_2182_3.
- L-Malate + NADP+ -> CO2 + NADPH + Pyruvate in the cytosol. Malic enzyme (NADP) (EC 1.1.1.40), encoded by k141_1264_35 or k141_2182_3.
- H2O + Diphosphate -> H+ + 2 Phosphate in the cytosol. Inorganic diphosphatase (EC 3.6.1.1), encoded by k141_1146_2 or k141_1375_4 or k141_1923_1 or k141_1983_2.
- H2O + Inorganic triphosphate -> H+ + Phosphate + Diphosphate in the cytosol. Inorganic triphosphatase (EC 3.6.1.25), encoded by k141_1146_2 or k141_1375_4.
- ATP + Oxaloacetate -> ADP + CO2 + Phosphoenolpyruvate in the cytosol. Phosphoenolpyruvate carboxykinase (EC 4.1.1.49), encoded by k141_2541_4 or k141_553_1.